EMBL GEMs Lactobacillus mucosae LM1: Glycerophospholipid metabolism
Organism: Lactobacillus mucosae LM1
86 reactions and 9 genes.
The model file names no subsystems; reactions are grouped by the subsystem or pathway that their identifiers have in BiGG, VMH, KEGG or MetaCyc, so a group may be only a fragment of its pathway.

- Dodecanoyl-ACP (n-C12:0ACP) + H+ + Phosphate => Acyl carrier protein + Dodecanoly-phosphate (n-C12:0) in the cytosol. Acyl-(acyl carrier protein):phosphate acyltransferase (C12:0), encoded by WP_039945565.1.
- Dodecanoly-phosphate (n-C12:0) + Glycerol 3-phosphate => 1-dodecanoyl-sn-glycerol 3-phosphate + H+ + Phosphate in the cytosol. Acyl-phosphate:glycerol-3-phosphate acyltransferase (C12:0), encoded by WP_006499163.1.
- 1-dodecanoyl-sn-glycerol 3-phosphate + Dodecanoyl-ACP (n-C12:0ACP) => Acyl carrier protein + 1,2-didodecanoyl-sn-glycerol 3-phosphate in the cytosol. 1-tetradecanoyl-sn-glycerol 3-phosphate O-acyltransferase (n-C12:0) (EC 2.3.1.51), no gene assigned.
- CTP + H+ + 1,2-didodecanoyl-sn-glycerol 3-phosphate => CDP-1,2-didodecanoylglycerol + Diphosphate in the cytosol. CDP-diacylglycerol synthetase (n-C12:0) (EC 2.7.7.41), encoded by AC1KBQ_RS02520 [WP_006500232_1].
- CDP-1,2-didodecanoylglycerol + L-Serine => CMP + H+ + Phosphatidylserine (didodecanoyl, n-C12:0) in the cytosol. Phosphatidylserine syntase (n-C12:0) (EC 2.7.8.8), no gene assigned.
- H+ + Phosphatidylserine (didodecanoyl, n-C12:0) => CO2 + Phosphatidylethanolamine (didodecanoyl, n-C12:0) in the cytosol. Phosphatidylserine decarboxylase (n-C12:0) (EC 4.1.1.65), no gene assigned.
- H2O + 1,2-didodecanoyl-sn-glycerol 3-phosphate => 1,2-Diacyl-sn-glycerol (didodecanoyl, n-C12:0) + Phosphate in the cytosol. Phosphatidate phosphatase (n-C12:0), no gene assigned.
- 1,2-Diacyl-sn-glycerol (didodecanoyl, n-C12:0) + ATP => ADP + H+ + 1,2-didodecanoyl-sn-glycerol 3-phosphate in the cytosol. Diacylglycerol kinase (n-C12:0), encoded by WP_033935637.1 or WP_039946054.1.
- H+ + Myristoyl-ACP (n-C14:0ACP) + Phosphate => Acyl carrier protein + Tetradecanoyl-phosphate (n-C14:0) in the cytosol. Acyl-(acyl carrier protein):phosphate acyltransferase (C14:0), encoded by WP_039945565.1.
- Glycerol 3-phosphate + Tetradecanoyl-phosphate (n-C14:0) => 1-tetradecanoyl-sn-glycerol 3-phosphate + H+ + Phosphate in the cytosol. Acyl-phosphate:glycerol-3-phosphate acyltransferase (C14:0), encoded by WP_006499163.1.
- 1-tetradecanoyl-sn-glycerol 3-phosphate + Myristoyl-ACP (n-C14:0ACP) => Acyl carrier protein + 1,2-ditetradecanoyl-sn-glycerol 3-phosphate in the cytosol. 1-tetradecanoyl-sn-glycerol 3-phosphate O-acyltransferase (n-C14:0) (EC 2.3.1.51), no gene assigned.
- CTP + H+ + 1,2-ditetradecanoyl-sn-glycerol 3-phosphate => CDP-1,2-ditetradecanoylglycerol + Diphosphate in the cytosol. CDP-diacylglycerol synthetase (n-C14:0) (EC 2.7.7.41), encoded by AC1KBQ_RS02520 [WP_006500232_1].
- CDP-1,2-ditetradecanoylglycerol + L-Serine => CMP + H+ + Phosphatidylserine (ditetradecanoyl, n-C14:0) in the cytosol. Phosphatidylserine syntase (n-C14:0), no gene assigned.
- H+ + Phosphatidylserine (ditetradecanoyl, n-C14:0) => CO2 + Phosphatidylethanolamine (ditetradecanoyl, n-C14:0) in the cytosol. Phosphatidylserine decarboxylase (n-C14:0), no gene assigned.
- H2O + 1,2-ditetradecanoyl-sn-glycerol 3-phosphate => 1,2-Diacyl-sn-glycerol (ditetradecanoyl, n-C14:0) + Phosphate in the cytosol. Phosphatidate phosphatase (n-C14:0), no gene assigned.
- 1,2-Diacyl-sn-glycerol (ditetradecanoyl, n-C14:0) + ATP => ADP + H+ + 1,2-ditetradecanoyl-sn-glycerol 3-phosphate in the cytosol. Diacylglycerol kinase (n-C14:0), encoded by WP_033935637.1 or WP_039946054.1.
- H+ + Phosphate + Cis-tetradec-7-enoyl-[acyl-carrier protein] (n-C14:1) => Acyl carrier protein + Tetradecanoyl-phosphate (n-C14:1) in the cytosol. Acyl-(acyl carrier protein):phosphate acyltransferase (C14:1), encoded by WP_039945565.1.
- H2O + Tetradecanoyl-phosphate (n-C14:1) => 2 H+ + Phosphate + Tetradecenoate (n-C14:1) in the cytosol. Acylphosphatase (C14:1), no gene assigned.
- 2-Acyl-sn-glycero-3-phosphoethanolamine (n-C14:1) + ATP + Tetradecenoate (n-C14:1) => AMP + Phosphatidylethanolamine (ditetradec-7-enoyl, n-C14:1) + Diphosphate in the cytosol. 2-acyl-glycerophospho-ethanolamine acyltransferase (n-C14:1), no gene assigned.
- H+ + Palmitoyl-ACP (n-C16:0ACP) + Phosphate => Acyl carrier protein + Hexadecanoyl-phosphate (n-C16:0) in the cytosol. Acyl-(acyl carrier protein):phosphate acyltransferase (C16:0), encoded by WP_039945565.1.
- Glycerol 3-phosphate + Hexadecanoyl-phosphate (n-C16:0) => 1-hexadecanoyl-sn-glycerol 3-phosphate + H+ + Phosphate in the cytosol. Acyl-phosphate:glycerol-3-phosphate acyltransferase (C16:0), encoded by WP_006499163.1.
- 1-hexadecanoyl-sn-glycerol 3-phosphate + Palmitoyl-ACP (n-C16:0ACP) => Acyl carrier protein + 1,2-dihexadecanoyl-sn-glycerol 3-phosphate in the cytosol. 1-hexadecanoyl-sn-glycerol 3-phosphate O-acyltransferase (n-C16:0) (EC 2.3.1.51), no gene assigned.
- CTP + H+ + 1,2-dihexadecanoyl-sn-glycerol 3-phosphate => CDP-1,2-dihexadecanoylglycerol + Diphosphate in the cytosol. CDP-diacylglycerol synthetase (n-C16:0) (EC 2.7.7.41), encoded by AC1KBQ_RS02520 [WP_006500232_1].
- CDP-1,2-dihexadecanoylglycerol + Myo-Inositol => CMP + H+ + Phosphatidyl 1D myo inositol in the cytosol. CDPPT160, no gene assigned.
- CDP-1,2-dihexadecanoylglycerol + Glycerol 3-phosphate => CMP + H+ + Phosphatidylglycerophosphate (dihexadecanoyl, n-C16:0) in the cytosol. Phosphatidylglycerol synthase (n-C16:0) (EC 2.7.8.5), no gene assigned.
- H+ + Cis-hexadec-9-enoyl-[acyl-carrier protein] (n-C16:1) + Phosphate => Acyl carrier protein + Hexadecanoyl-phosphate (n-C16:1) in the cytosol. Acyl-(acyl carrier protein):phosphate acyltransferase (C16:1), encoded by WP_039945565.1.
- Glycerol 3-phosphate + Hexadecanoyl-phosphate (n-C16:1) => 1-hexadec-9-enoyl-sn-glycerol 3-phosphate + H+ + Phosphate in the cytosol. Acyl-phosphate:glycerol-3-phosphate acyltransferase (C16:1), encoded by WP_006499163.1.
- 1-hexadec-9-enoyl-sn-glycerol 3-phosphate + Cis-hexadec-9-enoyl-[acyl-carrier protein] (n-C16:1) => Acyl carrier protein + 1,2-dihexadec-9-enoyl-sn-glycerol 3-phosphate in the cytosol. 1-hexadec-7-enoyl-sn-glycerol 3-phosphate O-acyltransferase (n-C16:1) (EC 2.3.1.51), no gene assigned.
- H+ + Octadecanoyl-ACP (n-C18:0ACP) + Phosphate => Acyl carrier protein + Octadecanoyl-phosphate (n-C18:0) in the cytosol. Acyl-(acyl carrier protein):phosphate acyltransferase (C18:0), encoded by WP_039945565.1.
- Glycerol 3-phosphate + Octadecanoyl-phosphate (n-C18:0) => 1-octadecanoyl-sn-glycerol 3-phosphate + H+ + Phosphate in the cytosol. Acyl-phosphate:glycerol-3-phosphate acyltransferase (C18:0), encoded by WP_006499163.1.
- 1-octadecanoyl-sn-glycerol 3-phosphate + Octadecanoyl-ACP (n-C18:0ACP) => Acyl carrier protein + 1,2-dioctadecanoyl-sn-glycerol 3-phosphate in the cytosol. 1-octadecanoyl-sn-glycerol 3-phosphate O-acyltransferase (n-C18:0) (EC 2.3.1.51), no gene assigned.
- CTP + H+ + 1,2-dioctadecanoyl-sn-glycerol 3-phosphate => CDP-1,2-dioctadecanoylglycerol + Diphosphate in the cytosol. CDP-diacylglycerol synthetase (n-C18:0) (EC 2.7.7.41), encoded by AC1KBQ_RS02520 [WP_006500232_1].
- CDP-1,2-dioctadecanoylglycerol + L-Serine => CMP + H+ + Phosphatidylserine (dioctadecanoyl, n-C18:0) in the cytosol. Phosphatidylserine syntase (n-C18:0) (EC 2.7.8.8), no gene assigned.
- H+ + Phosphatidylserine (dioctadecanoyl, n-C18:0) => CO2 + Phosphatidylethanolamine (dioctadecanoyl, n-C18:0) in the cytosol. Phosphatidylserine decarboxylase (n-C18:0) (EC 4.1.1.65), no gene assigned.
- H2O + 1,2-dioctadecanoyl-sn-glycerol 3-phosphate => 1,2-Diacyl-sn-glycerol (dioctadecanoyl, n-C18:0) + Phosphate in the cytosol. Phosphatidate phosphatase (n-C18:0), no gene assigned.
- 1,2-Diacyl-sn-glycerol (dioctadecanoyl, n-C18:0) + ATP => ADP + H+ + 1,2-dioctadecanoyl-sn-glycerol 3-phosphate in the cytosol. Diacylglycerol kinase (n-C18:0), encoded by WP_033935637.1 or WP_039946054.1.
- H+ + Cis-octadec-11-enoyl-[acyl-carrier protein] (n-C18:1) + Phosphate => Acyl carrier protein + Octadecanoyl-phosphate (n-C18:1) in the cytosol. Acyl-(acyl carrier protein):phosphate acyltransferase (C18:1), encoded by WP_039945565.1.
- Glycerol 3-phosphate + Octadecanoyl-phosphate (n-C18:1) => 1-octadec-11-enoyl-sn-glycerol 3-phosphate + H+ + Phosphate in the cytosol. Acyl-phosphate:glycerol-3-phosphate acyltransferase (C18:1), encoded by WP_006499163.1.
- 1-octadec-11-enoyl-sn-glycerol 3-phosphate + Cis-octadec-11-enoyl-[acyl-carrier protein] (n-C18:1) => Acyl carrier protein + 1,2-dioctadec-11-enoyl-sn-glycerol 3-phosphate in the cytosol. 1-octadec-7-enoyl-sn-glycerol 3-phosphate O-acyltransferase (n-C18:1) (EC 2.3.1.51), no gene assigned.
- CTP + H+ + 1,2-dioctadec-11-enoyl-sn-glycerol 3-phosphate => CDP-1,2-dioctadec-11-enoylglycerol + Diphosphate in the cytosol. CDP-diacylglycerol synthetase (n-C18:1) (EC 2.7.7.41), encoded by AC1KBQ_RS02520 [WP_006500232_1].
- CDP-1,2-dioctadec-11-enoylglycerol + L-Serine => CMP + H+ + Phosphatidylserine (dioctadec-11-enoyl, n-C18:1) in the cytosol. Phosphatidylserine syntase (n-C18:1) (EC 2.7.8.8), no gene assigned.
- H+ + Phosphatidylserine (dioctadec-11-enoyl, n-C18:1) => CO2 + Phosphatidylethanolamine (dioctadec-11-enoyl, n-C18:1) in the cytosol. Phosphatidylserine decarboxylase (n-C18:1) (EC 4.1.1.65), no gene assigned.
- H2O + 1,2-dioctadec-11-enoyl-sn-glycerol 3-phosphate => 1,2-Diacyl-sn-glycerol (dioctadec-11-enoyl, n-C18:1) + Phosphate in the cytosol. Phosphatidate phosphatase (n-C18:1), no gene assigned.
- 1,2-Diacyl-sn-glycerol (dioctadec-11-enoyl, n-C18:1) + ATP => ADP + H+ + 1,2-dioctadec-11-enoyl-sn-glycerol 3-phosphate in the cytosol. Diacylglycerol kinase (n-C18:1), encoded by WP_033935637.1 or WP_039946054.1.
- Acetol + H+ + Nicotinamide adenine dinucleotide - reduced => (R)-Propane-1,2-diol + Nicotinamide adenine dinucleotide in the cytosol. Aldose reductase (acetol), encoded by WP_045025530.1.
- 1,2-Diacyl-sn-glycerol (dihexadecanoyl, n-C16:0) + ATP => ADP + H+ + 1,2-dihexadecanoyl-sn-glycerol 3-phosphate in the cytosol. Diacylglycerol kinase (n-C16:0) (EC 2.7.1.107), encoded by WP_033935637.1 or WP_039946054.1.
- 1,2-Diacyl-sn-glycerol (dihexadec-9-enoyl, n-C16:1) + ATP => ADP + H+ + 1,2-dihexadec-9-enoyl-sn-glycerol 3-phosphate in the cytosol. Diacylglycerol kinase (n-C16:1), encoded by WP_033935637.1 or WP_039946054.1.
- 2-dodecanoyl-sn-glycerol 3-phosphate + H2O => Dodecanoate (n-C12:0) + Glycerol 3-phosphate + 2 H+ in the cytosol. Lysophospholipase L2 (2-acylglycerophosphotidate, n-C12:0) (EC 3.1.1.5), no gene assigned.
- Dodecanoyl-ACP (n-C12:0ACP) + Glycerol 3-phosphate => 1-dodecanoyl-sn-glycerol 3-phosphate + Acyl carrier protein in the cytosol. Glycerol-3-phosphate acyltransferase (C12:0) (EC 2.3.1.15), encoded by WP_039945565.1.
- Glycerol 3-phosphate + Myristoyl-ACP (n-C14:0ACP) => 1-tetradecanoyl-sn-glycerol 3-phosphate + Acyl carrier protein in the cytosol. Glycerol-3-phosphate acyltransferase (C14:0) (EC 2.3.1.15), encoded by WP_039945565.1.
- Glycerol 3-phosphate + Palmitoyl-ACP (n-C16:0ACP) => 1-hexadecanoyl-sn-glycerol 3-phosphate + Acyl carrier protein in the cytosol. Glycerol-3-phosphate acyltransferase (C16:0) (EC 2.3.1.15), encoded by WP_006499163.1 or WP_039945565.1.
- Glycerol 3-phosphate + Cis-hexadec-9-enoyl-[acyl-carrier protein] (n-C16:1) => 1-hexadec-9-enoyl-sn-glycerol 3-phosphate + Acyl carrier protein in the cytosol. Glycerol-3-phosphate acyltransferase (C16:1) (EC 2.3.1.15), encoded by WP_006499163.1 or WP_039945565.1.
- Glycerol 3-phosphate + Octadecanoyl-ACP (n-C18:0ACP) => 1-octadecanoyl-sn-glycerol 3-phosphate + Acyl carrier protein in the cytosol. Glycerol-3-phosphate acyltransferase (C18:0) (EC 2.3.1.15), encoded by WP_006499163.1 or WP_039945565.1.
- Glycerol 3-phosphate + Cis-octadec-11-enoyl-[acyl-carrier protein] (n-C18:1) => 1-octadec-11-enoyl-sn-glycerol 3-phosphate + Acyl carrier protein in the cytosol. Glycerol-3-phosphate acyltransferase (C18:1) (EC 2.3.1.15), encoded by WP_006499163.1 or WP_039945565.1.
- Glycerol 3-phosphate + Nicotinamide adenine dinucleotide <=> Dihydroxyacetone phosphate + H+ + Nicotinamide adenine dinucleotide - reduced in the cytosol. Glycerol-3-phosphate dehydrogenase (NAD) (EC 1.1.1.94), encoded by AC1KBQ_RS01605 [WP_039945963_1].
- 2-tetradecanoyl-sn-glycerol 3-phosphate + H2O => Glycerol 3-phosphate + 2 H+ + Tetradecanoate (n-C14:0) in the cytosol. Lysophospholipase L2 (2-acylglycerophosphotidate, n-C14:0) (EC 3.1.1.5), no gene assigned.
- 2-hexadecanoyl-sn-glycerol 3-phosphate + H2O => Glycerol 3-phosphate + 2 H+ + Hexadecanoate (n-C16:0) in the cytosol. Lysophospholipase L2 (2-acylglycerophosphotidate, n-C16:0) (EC 3.1.1.5), no gene assigned.
- 2-Acyl-sn-glycero-3-phosphoethanolamine (n-C16:0) + ATP + Hexadecanoate (n-C16:0) => AMP + Phosphatidylethanolamine (dihexadecanoyl, n-C16:0) + Diphosphate in the cytosol. 2-acyl-glycerophospho-ethanolamine acyltransferase (n-C16:0) (EC 2.3.1.40), no gene assigned.
- 2-hexadec-9-enoyl-sn-glycerol 3-phosphate + H2O => Glycerol 3-phosphate + 2 H+ + Hexadecenoate (n-C16:1) in the cytosol. Lysophospholipase L2 (2-acylglycerophosphotidate, n-C16:1), no gene assigned.
- 2-octadecanoyl-sn-glycerol 3-phosphate + H2O => Glycerol 3-phosphate + 2 H+ + Octadecanoate (n-C18:0) in the cytosol. Lysophospholipase L2 (2-acylglycerophosphotidate, n-C18:0) (EC 3.1.1.5), no gene assigned.
- 2-octadec-11-enoyl-sn-glycerol 3-phosphate + H2O => Glycerol 3-phosphate + 2 H+ + Octadecenoate (n-C18:1) in the cytosol. Lysophospholipase L2 (2-acylglycerophosphotidate, n-C18:1), no gene assigned.
- 2-Acyl-sn-glycero-3-phosphoethanolamine (n-C12:0) + H2O => Dodecanoate (n-C12:0) + Sn-Glycero-3-phosphoethanolamine + H+ in the cytosol. Lysophospholipase L2 (2-acylglycerophosphoethanolamine, n-C12:0), no gene assigned.
- Sn-Glycero-3-phosphoethanolamine + H2O => Ethanolamine + Glycerol 3-phosphate + H+ in the cytosol. Glycerophosphodiester phosphodiesterase (Glycerophosphoethanolamine) (EC 3.1.4.46), encoded by WP_006500654.1 or WP_045025386.1.
- 2-Acyl-sn-glycero-3-phosphoethanolamine (n-C14:0) + H2O => Sn-Glycero-3-phosphoethanolamine + H+ + Tetradecanoate (n-C14:0) in the cytosol. Lysophospholipase L2 (2-acylglycerophosphoethanolamine, n-C14:0), no gene assigned.
- 2-Acyl-sn-glycero-3-phosphoethanolamine (n-C18:0) + H2O => Sn-Glycero-3-phosphoethanolamine + H+ + Octadecanoate (n-C18:0) in the cytosol. Lysophospholipase L2 (2-acylglycerophosphoethanolamine, n-C18:0) (EC 3.1.1.5), no gene assigned.
- 2-Acyl-sn-glycero-3-phosphoethanolamine (n-C18:1) + H2O => Sn-Glycero-3-phosphoethanolamine + H+ + Octadecenoate (n-C18:1) in the cytosol. Lysophospholipase L2 (2-acylglycerophosphoethanolamine, n-C18:1), no gene assigned.
- 2-Acyl-sn-glycero-3-phosphoglycerol (n-C16:0) + H2O => Glycerophosphoglycerol + H+ + Hexadecanoate (n-C16:0) in the cytosol. Lysophospholipase L2 (2-acylglycerophosphoglycerol, n-C16:0), no gene assigned.
- Glycerophosphoglycerol + H2O => Glycerol + Glycerol 3-phosphate + H+ in the cytosol. Glycerophosphodiester phosphodiesterase (Glycerophosphoglycerol) (EC 3.1.4.46), encoded by WP_006500654.1 or WP_045025386.1.
- H2O + 1,2-dihexadec-9-enoyl-sn-glycerol 3-phosphate => 1,2-Diacyl-sn-glycerol (dihexadec-9-enoyl, n-C16:1) + Phosphate in the periplasm. Phosphatidate phosphatase (periplasmic, n-C16:1), no gene assigned.
- H2O + Phosphatidylglycerophosphate (dihexadecanoyl, n-C16:0) => Phosphatidylglycerol (dihexadecanoyl, n-C16:0) + Phosphate in the periplasm. Phosphatidylglycerol phosphate phosphatase (periplasm, n-C16:0) (EC 3.1.3.27), no gene assigned.
- H2O + Phosphatidylglycerol (dihexadecanoyl, n-C16:0) => 2-Acyl-sn-glycero-3-phosphoglycerol (n-C16:0) + H+ + Hexadecanoate (n-C16:0) in the periplasm. Phospholipase A1 (phosphatidylglycerol, n-C16:0) (periplasm), no gene assigned.
- H2O + 1,2-didodecanoyl-sn-glycerol 3-phosphate => 2-dodecanoyl-sn-glycerol 3-phosphate + Dodecanoate (n-C12:0) in the periplasm. Phospholipase A1 (phosphatidate, n-C12:0) (periplasm) (EC 3.1.1.32), no gene assigned.
- H2O + 1,2-ditetradecanoyl-sn-glycerol 3-phosphate => 2-tetradecanoyl-sn-glycerol 3-phosphate + Tetradecanoate (n-C14:0) in the periplasm. Phospholipase A1 (phosphatidate, n-C14:0) (periplasm) (EC 3.1.1.32), no gene assigned.
- H2O + 1,2-dihexadecanoyl-sn-glycerol 3-phosphate => 2-hexadecanoyl-sn-glycerol 3-phosphate + Hexadecanoate (n-C16:0) in the periplasm. Phospholipase A1 (phosphatidate, n-C16:0) (periplasm) (EC 3.1.1.32), no gene assigned.
- H2O + 1,2-dihexadec-9-enoyl-sn-glycerol 3-phosphate => 2-hexadec-9-enoyl-sn-glycerol 3-phosphate + Hexadecenoate (n-C16:1) in the periplasm. Phospholipase A1 (phosphatidate, n-C16:1) (periplasm), no gene assigned.
- H2O + 1,2-dioctadecanoyl-sn-glycerol 3-phosphate => 2-octadecanoyl-sn-glycerol 3-phosphate + Octadecanoate (n-C18:0) in the periplasm. Phospholipase A1 (phosphatidate, n-C18:0) (periplasm) (EC 3.1.1.32), no gene assigned.
- H2O + 1,2-dioctadec-11-enoyl-sn-glycerol 3-phosphate => 2-octadec-11-enoyl-sn-glycerol 3-phosphate + Octadecenoate (n-C18:1) in the periplasm. Phospholipase A1 (phosphatidate, n-C18:1) (periplasm), no gene assigned.
- H2O + Phosphatidylethanolamine (didodecanoyl, n-C12:0) => 2-Acyl-sn-glycero-3-phosphoethanolamine (n-C12:0) + Dodecanoate (n-C12:0) + H+ in the periplasm. Phospholipase A1 (phosphatidylethanolamine, n-C12:0) (periplasm), no gene assigned.
- H2O + Phosphatidylethanolamine (ditetradecanoyl, n-C14:0) => 2-Acyl-sn-glycero-3-phosphoethanolamine (n-C14:0) + H+ + Tetradecanoate (n-C14:0) in the periplasm. Phospholipase A1 (phosphatidylethanolamine, n-C14:0) (periplasm), no gene assigned.
- H2O + Phosphatidylethanolamine (ditetradec-7-enoyl, n-C14:1) => 2-Acyl-sn-glycero-3-phosphoethanolamine (n-C14:1) + H+ + Tetradecenoate (n-C14:1) in the periplasm. Phospholipase A1 (phosphatidylethanolamine, n-C14:1) (periplasm), no gene assigned.
- H2O + Phosphatidylethanolamine (dihexadecanoyl, n-C16:0) => 2-Acyl-sn-glycero-3-phosphoethanolamine (n-C16:0) + H+ + Hexadecanoate (n-C16:0) in the periplasm. Phospholipase A1 (phosphatidylethanolamine, n-C16:0) (periplasm) (EC 3.1.1.32), no gene assigned.
- H2O + Phosphatidylethanolamine (dioctadecanoyl, n-C18:0) => 2-Acyl-sn-glycero-3-phosphoethanolamine (n-C18:0) + H+ + Octadecanoate (n-C18:0) in the periplasm. Phospholipase A1 (phosphatidylethanolamine, n-C18:0) (periplasm) (EC 3.1.1.32), no gene assigned.
- H2O + Phosphatidylethanolamine (dioctadec-11-enoyl, n-C18:1) => 2-Acyl-sn-glycero-3-phosphoethanolamine (n-C18:1) + H+ + Octadecenoate (n-C18:1) in the periplasm. Phospholipase A1 (phosphatidylethanolamine, n-C18:1) (periplasm), no gene assigned.
- 5 H+ + 3 Nicotinamide adenine dinucleotide - reduced + Sulfite => 3 H2O + Hydrogen sulfide + 3 Nicotinamide adenine dinucleotide in the cytosol. Sulfite reductase, no gene assigned.
- 1,2-Diacyl-sn-glycerol (ditetradec-7-enoyl, n-C14:1) + ATP => ADP + H+ + 1,2-ditetradec-7-enoyl-sn-glycerol 3-phosphate in the cytosol. Diacylglycerol kinase (n-C14:1), encoded by WP_039946054.1.
- H2O + 1,2-ditetradec-7-enoyl-sn-glycerol 3-phosphate => 1,2-Diacyl-sn-glycerol (ditetradec-7-enoyl, n-C14:1) + Phosphate in the cytosol. Phosphatidate phosphatase (n-C14:1), no gene assigned.

Genes: WP_039945565.1, WP_045025530.1, WP_006499163.1, WP_033935637.1, WP_039946054.1, AC1KBQ_RS02520, AC1KBQ_RS01605, WP_006500654.1, WP_045025386.1